Cardiolipin Biosynthesis CL(14:1(11Z)/22:1(11Z)/14:1(11Z)/22:1(11Z)) (SMP0009477, PW010335)

Organism: Saccharomyces cerevisiae
Category: Metabolic

Summary:
The biosynthesis of cardiolipin (CL) begins in the endoplasmic reticulum. Glycerone phosphate interacts with an NADPH resulting in the release of NADP and glycerol 3-phosphate. Glycerol 3-phosphate reacts with glycerol-3-phosphate O-acyltransferase resulting in the release of 1-acyl-sn-glycerol 3-phosphate (lysophosphatidic acid or LysoPA). The resulting compound reacts with an acyl-CoA via lysophosphatidate acyltransferase, resulting in the release of a phosphatidic acid (PA or 1,2-diacyl-sn-glycerol 3-phosphate). Phosphatidic acid is transported to the mitochondrial outer membrane. Once in, it gets transported into the mitochondrial inner membrane. The phosphatidic acid reacts with cytidine triphosphate through a phosphatidate cytidyltransferase resulting in the release of a CDP-diacylglycerol (CDP-DG). The resulting compound reacts with a glycerol 3-phosphate through a CDP-diacylglycerol-glycerol-3-phosphate 3-phosphatidyltransferase resulting in the release of cytidine monophosphate and phosphatidylglycerophosphate (PGP). PGP reacts with phosphatidylglycerophosphatase GEP4 resulting in the release of phosphatidylglycerol (PG). PG reacts with a CDP-DG through a cardiolipin synthase resulting in the release of CL and cytidine monophosphate. Cardiolipin remodelling begins with the removal of an acyl chain to form 1-monolysocardiolipin (1-MLCL) via the lipase Cld1p. This is followed by the enzyme Taz1p transferring an acyl chain from a phospholipid (e.g. phosphatidylcholine) to reform cardiolipin.

Proteins:
Glycerol-3-phosphate O-acyltransferase 2 (GPT2, P36148); Glycerol-3-phosphate O-acyltransferase 1 (SCT1, P32784); acyl-CoA:lyso-phospholipid acyltransferase (ALE1, Q08548); Probable 1-acyl-sn-glycerol-3-phosphate acyltransferase (SLC1, P33333); Lipase 4 (TGL4, P36165); Lysophosphatidic acid:oleoyl-CoA acyltransferase 1 (LOA1, Q06508); Lipase 5 (TGL5, Q12043); CDP-diacylglycerol--glycerol-3-phosphate 3-phosphatidyltransferase (PGS1, P25578); Phosphatidate cytidylyltransferase, mitochondrial (TAM41, P53230); Phosphatidylglycerophosphatase GEP4, mitochondrial (GEP4, P38812); Protein UPS1, mitochondrial (UPS1, Q05776); Mitochondrial distribution and morphology protein 34 (MDM34, P53083); Phosphatidate cytidylyltransferase (CDS1, P38221); Mitochondrial distribution and morphology protein 35 (MDM35, O60200); Maintenance of mitochondrial morphology protein 1 (MMM1, P41800); Mitochondrial distribution and morphology protein 10 (MDM10, P18409); Mitochondrial distribution and morphology protein 12 (MDM12, Q92328); Cardiolipin synthase (CMP-forming) (CRD1, Q07560); lipase Cldp1 (CENPK1137D_3078, N1P9W4); transacylase Taz1p (CENPK1137D_1833, N1NWI7)

Metabolites:
(2E)-Hexadecenoyl-CoA; 1-MLCL(0:0/16:0/16:0/16:0); 1-palmitoylglycerol 3-phosphate; 2-MLCL(16:0/16:0/16:0/0:0); CDP-DG(16:0/16:0); CL(14:1(11Z)/22:1(11Z)/14:1(11Z)/22:1(11Z)); Coenzyme A; Cytidine monophosphate; Cytidine triphosphate; Glycerol 3-phosphate; Glycerone phosphate; Hydrogen Ion; NADP; NADPH; PA(14:1(11Z)/22:1(11Z)); PG(14:1(11Z)/22:1(11Z)); PGP(14:1(11Z)/22:1(11Z)); Palmityl-CoA; Phosphate; Pyrophosphate; Water

Steps:
1. Hydrogen Ion + Glycerone phosphate + NADPH => NADP + Glycerol 3-phosphate
2. (2E)-Hexadecenoyl-CoA + Glycerol 3-phosphate => Coenzyme A + 1-palmitoylglycerol 3-phosphate; enzyme: Glycerol-3-phosphate O-acyltransferase (GPT2, SCT1)
3. Palmityl-CoA + 1-palmitoylglycerol 3-phosphate => Coenzyme A + PA(14:1(11Z)/22:1(11Z)); enzyme: oleoyl-CoA: lysophosphatidate acyltransferase (LOA1, ALE1, TGL4, SLC1, TGL5)
4. Transport: PA(14:1(11Z)/22:1(11Z)) [Mitochondrial Outer Membrane] => PA(14:1(11Z)/22:1(11Z)) [Inner Membrane]; transporter: Ups1/Mdm35p heterodimer (UPS1, MDM35)
5. Transport: PA(14:1(11Z)/22:1(11Z)) [Endoplasmic Reticulum] => PA(14:1(11Z)/22:1(11Z)) [Mitochondrial Outer Membrane]; transporter: ERMES COMPLEX (MMM1, MDM12, MDM10, MDM34)
6. PA(14:1(11Z)/22:1(11Z)) + Cytidine triphosphate + Hydrogen Ion => Pyrophosphate + CDP-DG(16:0/16:0); enzyme: Phosphatidate cytidylyltransferase (CDS1, TAM41); EC 2.7.7.41
7. Glycerol 3-phosphate + CDP-DG(16:0/16:0) => Cytidine monophosphate + PGP(14:1(11Z)/22:1(11Z)) + Hydrogen Ion; enzyme: CDP-diacylglycerol--glycerol-3-phosphate 3-phosphatidyltransferase (PGS1); EC 2.7.8.5
8. Water + PGP(14:1(11Z)/22:1(11Z)) => PG(14:1(11Z)/22:1(11Z)) + Phosphate; enzyme: Phosphatidylglycerophosphatase GEP4, mitochondrial (GEP4); EC 3.1.3.27
9. PG(14:1(11Z)/22:1(11Z)) + CDP-DG(16:0/16:0) => Cytidine monophosphate + Hydrogen Ion + CL(14:1(11Z)/22:1(11Z)/14:1(11Z)/22:1(11Z)); enzyme: Cardiolipin synthase (CMP-forming) (CRD1); EC 2.7.8.41
10. CL(14:1(11Z)/22:1(11Z)/14:1(11Z)/22:1(11Z)) => CL(14:1(11Z)/22:1(11Z)/14:1(11Z)/22:1(11Z)) (the change is not specified)
11. CL(14:1(11Z)/22:1(11Z)/14:1(11Z)/22:1(11Z)) => 1-MLCL(0:0/16:0/16:0/16:0); enzyme: lipase Cldp1 (CENPK1137D_3078)
12. 1-MLCL(0:0/16:0/16:0/16:0) => 2-MLCL(16:0/16:0/16:0/0:0)
13. 2-MLCL(16:0/16:0/16:0/0:0) => 2-MLCL(16:0/16:0/16:0/0:0) (the change is not specified)
14. 2-MLCL(16:0/16:0/16:0/0:0) => CL(14:1(11Z)/22:1(11Z)/14:1(11Z)/22:1(11Z)); enzyme: transacylase Taz1p (CENPK1137D_1833)